One subsystem of AGORA2 Actinobacillus pleuropneumoniae serovar 13 str N273, a genome-scale metabolic model of Actinobacillus pleuropneumoniae serovar 13 str N273, version 2.01: 7 reactions and 16 genes.

1. 2-Hydroxybutyrate:NAD+ Oxidoreductase, EC 1.1.1.27
   2-Hydroxybutyrate + NAD+ <-> 2-Oxobutanoate + H+ + NADH  (cytosol)
   Genes: APPSER13_RS09800

2. 2-Oxobutanoate formate lyase, EC 2.3.1.54
   2-Oxobutanoate + CoA -> Formate + Propanoyl-CoA  (cytosol)
   Genes: APPSER13_RS05470 or APPSER13_RS01880

3. Phosphate acetyltransferase, EC 2.3.1.8
   phosphate + Propanoyl-CoA -> CoA + Propanoyl phosphate  (cytosol)
   Genes: WP_005604046.1 or APPSER13_RS03425

4. Propionate kinase, EC 2.7.2.1
   ADP + Propanoyl phosphate <-> ATP + Propionate  (cytosol)
   Genes: DRF63_RS03465 or APPSER13_RS03430

5. 3-Hydroxypropionate Dehydrogenase, EC 1.1.1.59
   3-hydroxypropionate + NAD+ <-> H+ + 3-oxopropanoate + NADH  (cytosol)
   Genes: APPSER13_RS02730

6. 3-Oxopropanoate:NADP+ oxidoreductase (decarboxylating, CoA-acetylating)
   CoA + 3-oxopropanoate + NADP+ <-> H+ + Malonyl-CoA + NADPH  (cytosol)
   Genes: WP_005603169.1 or WP_005617709.1 or APPSER13_RS06385 or APPSER13_RS00070

7. Acetoacetyl Coenzyme A:Acetate Coa-Transferase, EC 6.2.1.16
   Acetoacetate + ATP + CoA -> Acetoacetyl-CoA + AMP + Diphosphate  (cytosol)
   Genes: (WP_005605267.1 or APPSER13_RS07450 or fadD or APPSER13_RS02060) and unknown gene

Subsystem: Propanoate metabolism